Phenylalanine metabolism in Methylocystis bryophila
Subsystem of mbry_add_from_modelseed (xinlia/BuildGEM), a genome-scale metabolic model of Methylocystis bryophila. It holds 9 reactions.
The model file names no subsystems; reactions are grouped by the subsystem or pathway that their identifiers have in BiGG, VMH, KEGG or MetaCyc, so a group may be only a fragment of its pathway.

1. L-phenylalanine carboxy-lyase (phenylethylamine-forming) (rxn00497_c0), EC 4.1.1.28, 4.1.1.53
   L-Phenylalanine + H+ → Phenethylamine + CO2  (cytosol)

2. Phenethylamine:oxygen oxidoreductase (deaminating) (rxn01903_c0), EC 1.4.3.21, 1.4.3.4, 1.4.3.6
   H2O + O2 + Phenethylamine ⇌ alpha-Tolualdehyde + NH3 + H2O2  (cytosol)

3. L-Phenylalanine:2-oxoglutarate aminotransferase (rxn00493_c0), EC 2.6.1.1, 2.6.1.5, 2.6.1.57
   2-Oxoglutarate + L-Phenylalanine ⇌ L-Glutamate + Phenylpyruvate  (cytosol)

4. Phenylpyruvate:oxygen oxidoreductase (hydroxylating,decarboxylating) (rxn00999_c0), EC 1.13.11.27
   Phenylpyruvate + O2 → 2-Hydroxyphenylacetate + CO2  (cytosol)

5. L-Phenylalanine,tetrahydrobiopterin:oxygen oxidoreductase (4-hydroxylating) (rxn01315_c0), EC 1.14.16.1
   Tetrahydrobiopterin + O2 + L-Phenylalanine → Dihydrobiopterin + H2O + L-Tyrosine  (cytosol)

6. L-Phenylalanine:oxygen 2-oxidoreductase (decarboxylating) (rxn00489_c0), EC 1.11.1.21, 1.11.1.7, 1.13.12.9
   O2 + L-Phenylalanine → H2O + CO2 + 2-Phenylacetamide  (cytosol)

7. 2-phenylacetamide amidohydrolase (rxn01843_c0), EC 3.5.1.4
   2-Phenylacetamide + H2O + H+ → PACT + NH3  (cytosol)

8. (3S)-3-hydroxyacyl-CoA hydro-lyase (rxn04751_c0), EC 4.2.1.17
   5-Carboxy-2-pentenoyl-CoA + H2O → (3S)-3-Hydroxyadipyl-CoA  (cytosol)

9. (S)-3-hydroxyacyl-CoA:NAD+ oxidoreductase (rxn04750_c0), EC 1.1.1.157, 1.1.1.35
   NAD + (3S)-3-Hydroxyadipyl-CoA → 3-Oxoadipyl-CoA + NADH + H+  (cytosol)